Path2Models BMID000000142624: Reactions with no subsystem
Organism: Corynebacterium callunae DSM 20147
17 reactions and 23 genes.

1. succinate:acceptor oxidoreductase (MNXR56677_i), EC 1.3.99.1
   AH2 + fumarate(2-) ⇌ succinate(2-) + an oxidized electron acceptor  (intracellular)
   Genes: H924_01635 or H924_01640 or H924_01645

2. citrate oxaloacetate-lyase (forming acetate from the pro-S carboxymethyl group of citrate) (MNXR1171_i), EC 4.1.3.6
   citrate ⇌ acetate + oxaloacetate  (intracellular)
   Genes: H924_04130 or H924_03995

3. O3-acetyl-L-serine:thiosulfate 2-amino-2-carboxyethyltransferase (reducing, L-cysteine-forming) (MNXR15807_i), EC 2.5.1.47, 2.5.1.49, 4.2.99.8
   H(+) + thioredoxin + trioxidosulfanidosulfate(1-) + O-acetyl-L-serine zwitterion ⇌ thioredoxin disulfide + acetate + L-cysteine zwitterion + HSO(3)(-)  (intracellular)
   Genes: H924_00280 or H924_10735 or H924_03050

4. methanol:hydrogen-peroxide oxidoreductase (MNXR4427_i), EC 1.11.1.21, 1.11.1.6, 1.11.1.7
   2 H2O + formaldehyde ⇌ methanol + hydrogen peroxide  (intracellular)
   Genes: H924_01120 or H924_11435

5. Cystathionine L-homocysteine-lyase (deaminating) (MNXR14767_i), EC 4.4.1.8
   H2O + cystathionine ⇌ homocysteine zwitterion + NH4(+) + pyruvate  (intracellular)
   Genes: H924_09730

6. 2-Acetolactate pyruvate-lyase (carboxylating) (MNXR56370_i), EC 2.2.1.6
   pyruvate + 2-Hydroxyethyl-ThPP ⇌ H(+) + 2-acetyllactate + Thiamine diphosphate  (intracellular)
   Genes: H924_05895 or H924_05900

7. pyruvate:NAD+ 2-oxidoreductase (CoA-acetylating) (MNXR4132_i), EC 1.2.1.-, 1.2.1.51, 1.2.4.1, 1.8.1.4, 2.3.1.12
   CoA + pyruvate + NAD(+) ⇌ NADH(2-) + CO(2) + acetyl-CoA(4-)  (intracellular)
   Genes: H924_01610 or H924_03190 or H924_09455

8. Acetyl-CoA:carbon-dioxide ligase (ADP-forming) (MNXR48676_i), EC 6.4.1.2
   acetyl-CoA(4-) + Carboxybiotin-carboxyl-carrier protein ⇌ malonyl-CoA(5-) + Holo-[carboxylase]  (intracellular)
   Genes: H924_03215

9. biotin-carboxyl-carrier-protein:carbon-dioxide ligase (ADP-forming) (MNXR48675_i), EC 6.3.4.14
   ATP + bicarbonate + Holo-[carboxylase] ⇌ Carboxybiotin-carboxyl-carrier protein + ADP + phosphate  (intracellular)
   Genes: H924_03215

10. 2-Oxoglutarate dehydrogenase complex (MNXR595_i), EC 1.2.1.52, 1.2.4.2, 1.8.1.4, 2.3.1.61
   CoA + 2-oxoglutarate + NAD(+) ⇌ NADH(2-) + CO(2) + succinyl-CoA(5-)  (intracellular)
   Genes: H924_01610 or H924_03190 or H924_09300

11. 2-oxoglutarate:[dihydrolipoyllysine-residue succinyltransferase]-lipoyllysine 2-oxidoreductase (decarboxylating, acceptor-succinylating) (MNXR48458_i), EC 1.2.4.2
   2 H(+) + 2-oxoglutarate + Enzyme N6-(lipoyl)lysine ⇌ CO(2) + [Dihydrolipoyllysine-residue succinyltransferase] S-succinyldihydrolipoyllysine  (intracellular)
   Genes: H924_01610 or H924_03190 or H924_09300

12. RXN-13158.c (MNXR5662_i), EC 1.1.1.85
   NAD(+) + (2R,3S)-3-isopropylmalate(2-) ⇌ NADH(2-) + CO(2) + 4-methyl-2-oxopentanoate  (intracellular)
   Genes: H924_05930

13. L-Histidinol:NAD+ oxidoreductase (MNXR2968_i), EC 1.1.1.23
   3 H(+) + 2 NADH(2-) + L-histidine zwitterion ⇌ L-histidinol(1+) + H2O + 2 NAD(+)  (intracellular)
   Genes: H924_08845

14. 3-isopropylmalate dehydratase (MNXR6217_i), EC 4.2.1.33
   (2S)-2-isopropylmalate(2-) ⇌ (2R,3S)-3-isopropylmalate(2-)  (intracellular)
   Genes: H924_06090 or H924_06095

15. BIOMASS_REACTION
   glycine + L-tyrosine zwitterion + L-aspartate(1-) + L-lysinium(1+) + L-threonine zwitterion + L-isoleucine zwitterion + L-leucine zwitterion + L-valine zwitterion + L-argininium(1+) + L-asparagine zwitterion + glutamate(1-) + L-glutamine zwitterion + L-proline + L-histidine zwitterion + L-alanine zwitterion + L-serine + L-cysteine zwitterion + L-methionine zwitterion + L-phenylalanine + L-tryptophan zwitterion + AMP + GMP(3-) + CMP + UMP(2-) + dAMP + dGMP(2-) + dCMP(2-) + dTMP + glycogen + ATP → ADP + phosphate + biomass  (biomass)

16. R07465 (MNXR17319_i)
   2-iminoacetate + C15815 + L-tyrosine zwitterion ⇌ 4-methyl-5-(2-phosphonatooxyethyl)thiazole(2-)  (intracellular)
   Genes: H924_08635

17. R07464 (MNXR17318_i)
   4-methyl-5-(2-phosphonatooxyethyl)thiazole(2-) ⇌ C15815 + 1-deoxy-D-xylulose 5-phosphate(2-) + L-tyrosine zwitterion  (intracellular)
   Genes: H924_08635

Genes: H924_01635, H924_01640, H924_01645, H924_04130, H924_03995, H924_03215, H924_00280, H924_10735, H924_03050, H924_05895, H924_05900, H924_01120, H924_11435, H924_08635, H924_09730, H924_01610, H924_03190, H924_09455, H924_09300, H924_05930, H924_06090, H924_06095, H924_08845